Cardiolipin Biosynthesis CL(18:1(9Z)/18:2(9Z,12Z)/22:5(4Z,7Z,10Z,13Z,16Z)/18:1(11Z)) (SMP0071012, PW072028)

Organism: Mus musculus
Category: Metabolic

Summary:
Cardiolipin (CL) is an important component of the inner mitochondrial membrane where it constitutes about 20% of the total lipid composition. It is essential for the optimal function of numerous enzymes that are involved in mitochondrial energy metabolism (Wikipedia). Cardiolipin biosynthesis occurs mainly in the mitochondria, but there also exists an alternative synthesis route for CDP-diacylglycerol that takes place in the endoplasmic reticulum. This second route may supplement this pathway. All membrane-localized enzymes are coloured dark green in the image. First, dihydroxyacetone phosphate (or glycerone phosphate) from glycolysis is used by the cytosolic enzyme glycerol-3-phosphate dehydrogenase [NAD(+)] to synthesize sn-glycerol 3-phosphate. Second, the mitochondrial outer membrane enzyme glycerol-3-phosphate acyltransferase esterifies an acyl-group to the sn-1 position of sn-glycerol 3-phosphate to form 1-acyl-sn-glycerol 3-phosphate (lysophosphatidic acid or LPA). Third, the enzyme 1-acyl-sn-glycerol-3-phosphate acyltransferase converts LPA into phosphatidic acid (PA or 1,2-diacyl-sn-glycerol 3-phosphate) by esterifying an acyl-group to the sn-2 position of the glycerol backbone. PA is then transferred to the inner mitochondrial membrane to continue cardiolipin synthesis. Fourth, magnesium-dependent phosphatidate cytidylyltransferase catalyzes the conversion of PA into CDP-diacylglycerol. Fifth, CDP-diacylglycerol--glycerol-3-phosphate 3-phosphatidyltransferase synthesizes phosphatidylglycerophosphate (PGP). Sixth, phosphatidylglycerophosphatase and protein-tyrosine phosphatase dephosphorylates PGP to form phosphatidylglycerol (PG). Last, cardiolipin synthase catalyzes the synthesis of cardiolipin by transferring a phosphatidyl group from a second CDP-diacylglycerol to PG. It requires a divalent metal cation cofactor.

Steps:
1. NADH + Dihydroxyacetone phosphate + Hydrogen Ion => NAD + Glycerol 3-phosphate; enzyme: Glycerol-3-phosphate dehydrogenase [NAD(+)], cytoplasmic (Gpd1)
2. Oleoyl-CoA + Glycerol 3-phosphate => Coenzyme A + LPA(18:1(9Z)/0:0); enzyme: Glycerol-3-phosphate acyltransferase 1, mitochondrial (Gpam)
3. Linoleoyl-CoA + LPA(18:1(9Z)/0:0) => Coenzyme A + PA(18:1(9Z)/18:2(9Z,12Z)); enzyme: 1-acyl-sn-glycerol-3-phosphate acyltransferase epsilon (Agpat5)
4. Transport: PA(18:1(9Z)/18:2(9Z,12Z)) [Mitochondrial Outer Membrane] => PA(18:1(9Z)/18:2(9Z,12Z)) [Mitochondrial Inner Membrane]
5. Cytidine triphosphate + PA(18:1(9Z)/18:2(9Z,12Z)) => CDP-DG(18:1(9Z)/18:2(9Z,12Z)) + Pyrophosphate; enzyme: Phosphatidate cytidylyltransferase 2 (Cds2); EC 2.7.7.41
6. CDP-DG(18:1(9Z)/18:2(9Z,12Z)) + Glycerol 3-phosphate => Cytidine monophosphate + PGP(18:1(9Z)/18:2(9Z,12Z)); enzyme: CDP-diacylglycerol--glycerol-3-phosphate 3-phosphatidyltransferase, mitochondrial (Pgs1); EC 2.7.8.5
7. Water + PGP(18:1(9Z)/18:2(9Z,12Z)) => PG(18:1(9Z)/18:2(9Z,12Z)) + Phosphate; enzyme: Phosphatidylglycerophosphatase and protein-tyrosine phosphatase 1 (Ptpmt1)
8. PG(18:1(9Z)/18:2(9Z,12Z)) + CDP-DG(22:5(4Z,7Z,10Z,13Z,16Z)/18:1(11Z)) => Cytidine monophosphate + CL(18:1(9Z)/18:2(9Z,12Z)/22:5(4Z,7Z,10Z,13Z,16Z)/18:1(11Z)); enzyme: Cardiolipin synthase (CMP-forming) (Crls1)

Linked pathways:
Glycolysis via Dihydroxyacetone phosphate

Proteins:
Glycerol-3-phosphate acyltransferase 1, mitochondrial (Gpam, Q61586); Phosphatidylglycerophosphatase and protein-tyrosine phosphatase 1 (Ptpmt1, Q66GT5); CDP-diacylglycerol--glycerol-3-phosphate 3-phosphatidyltransferase, mitochondrial (Pgs1, Q8BHF7); Phosphatidate cytidylyltransferase 2 (Cds2, Q99L43); 1-acyl-sn-glycerol-3-phosphate acyltransferase epsilon (Agpat5, Q9D1E8); Cardiolipin synthase (CMP-forming) (Crls1, Q80ZM8); Glycerol-3-phosphate dehydrogenase [NAD(+)], cytoplasmic (Gpd1, P13707)

Metabolites:
CDP-DG(18:1(9Z)/18:2(9Z,12Z)); CDP-DG(22:5(4Z,7Z,10Z,13Z,16Z)/18:1(11Z)); CL(18:1(9Z)/18:2(9Z,12Z)/22:5(4Z,7Z,10Z,13Z,16Z)/18:1(11Z)); Coenzyme A; Cytidine monophosphate; Cytidine triphosphate; Dihydroxyacetone phosphate; Glycerol 3-phosphate; Hydrogen Ion; LPA(18:1(9Z)/0:0); Linoleoyl-CoA; NAD; NADH; Oleoyl-CoA; PA(18:1(9Z)/18:2(9Z,12Z)); PG(18:1(9Z)/18:2(9Z,12Z)); PGP(18:1(9Z)/18:2(9Z,12Z)); Phosphate; Pyrophosphate; Water